# RNA degradation - Lacticaseibacillus rhamnosus Lc 705
KEGG pathway lrl03018
Organism: Lacticaseibacillus rhamnosus Lc 705 (Prokaryotes > Bacteria > Bacilli > Lacticaseibacillus)
Projected from a reference pathway through KEGG orthologs, so not all of it need apply to this organism.
Class: Genetic Information Processing > Folding, sorting and degradation

Genes
- eno (LC705_00989): Enolase [K01689; EC 4.2.1.11]
- rnr (LC705_00997): Exoribonuclease R [K12573; EC 3.1.13.1]
- deaD (LC705_02543): ATP-dependent RNA helicase [K05592; EC 5.6.2.7]
- recQ (LC705_01121): ATP-dependent DNA helicase RecQ [K03654; EC 5.6.2.4]
- recQ (LC705_01401): ATP-dependent DNA helicase RecQ [K03654; EC 5.6.2.4]
- cvfA (LC705_00941): 2',3'-cyclic-nucleotide 2'-phosphodiesterase [K18682; EC 3.1.-.-]
- LC705_01006: Hydrolase of the metallo-beta-lactamase superfamily protein [K12574; EC 3.1.-.-]
- ykqC (LC705_01328): Metallo-beta-lactamase superfamily protein [K12574; EC 3.1.-.-]
- ykqC (LC705_01354): Metallo-beta-lactamase superfamily protein [K12574; EC 3.1.-.-]
- pfkA (LC705_01389): 6-phosphofructokinase [K00850; EC 2.7.1.11]
- dnaK (LC705_01585): Chaperone protein dnaK [K04043]
- groL (LC705_02228): 60 kDa chaperonin GROEL [K04077; EC 5.6.1.7]
- ppk (LC705_02608): Polyphosphate kinase [K00937; EC 2.7.4.1]
